Achromobacter xylosoxidans GCA_001957045.1 (cristalzucsd/Achromobacter_xylosoxidans): Membrane Lipid Metabolism
Organism: Achromobacter xylosoxidans
43 reactions and 42 genes.
The model file names no subsystems; reactions are grouped by the subsystem or pathway that their identifiers have in BiGG, VMH, KEGG or MetaCyc, so a group may be only a fragment of its pathway.

reaction | equation | compartment | EC | gene rule | PMID
ACOAD8f: Acyl-CoA dehydrogenase (octadecanoyl-CoA) | Stearoyl-CoA (n-C18:0CoA) + FAD <-> FADH2 + Trans-Octadec-2-enoyl-CoA | cytoplasm | - | G_OMG86530__46__1 [OMG86530.1] | -
ECOAH8: 3-hydroxyacyl-CoA dehydratase (3-hydroxyoctadecanoyl-CoA) | (S)-3-Hydroxyoctadecanoyl-CoA <-> Trans-Octadec-2-enoyl-CoA + H2O | cytoplasm | 4.2.1.134, 4.2.1.17 | G_OMG90964__46__1 [OMG90964.1] or G_OMG90963__46__1 [OMG90963.1] or G_OMG90817__46__1 [OMG90817.1] or G_OMG84593__46__1 [OMG84593.1] or G_OMG84578__46__1 [OMG84578.1] or G_OMG81891__46__1 [OMG81891.1] or G_OMG77456__46__1 [OMG77456.1] or G_OMG83697__46__1 [OMG83697.1] or G_OMG80300__46__1 [OMG80300.1] or G_OMG86528__46__1 [OMG86528.1] or G_OMG86511__46__1 [OMG86511.1] or G_OMG91577__46__1 [OMG91577.1] | -
CTECOAI8: 3-cis-2-trans-enoyl-CoA isomerase | Octadecenoyl-CoA (n-C18:1CoA) <-> Trans-Octadec-2-enoyl-CoA | cytoplasm | 5.3.3.8 | G_OMG86528__46__1 [OMG86528.1] | -
ACOAD5f: Acyl-CoA dehydrogenase (dodecanoyl-CoA) | Dodecanoyl-CoA (n-C12:0CoA) + FAD <-> FADH2 + Trans-Dodec-2-enoyl-CoA | cytoplasm | 1.3.99.3, 1.3.99.-, 1.3.3.6, 1.3.8.8, 1.3.8.7 | G_OMG84580__46__1 [OMG84580.1] or G_OMG83699__46__1 [OMG83699.1] or G_OMG83886__46__1 [OMG83886.1] | -
ECOAH5: 3-hydroxyacyl-CoA dehydratase (3-hydroxydodecanoyl-CoA) | (S)-3-Hydroxydodecanoyl-CoA <-> H2O + Trans-Dodec-2-enoyl-CoA | cytoplasm | 4.2.1.17, 4.2.1.74 | G_OMG90964__46__1 [OMG90964.1] or G_OMG90963__46__1 [OMG90963.1] or G_OMG90817__46__1 [OMG90817.1] or G_OMG84593__46__1 [OMG84593.1] or G_OMG84578__46__1 [OMG84578.1] or G_OMG81891__46__1 [OMG81891.1] or G_OMG77456__46__1 [OMG77456.1] or G_OMG83697__46__1 [OMG83697.1] or G_OMG80300__46__1 [OMG80300.1] or G_OMG86528__46__1 [OMG86528.1] or G_OMG86511__46__1 [OMG86511.1] or G_OMG91577__46__1 [OMG91577.1] | -
ACOAD3f: Acyl-CoA dehydrogenase (octanoyl-CoA) | Octanoyl-CoA (n-C8:0CoA) + FAD <-> FADH2 + Trans-Oct-2-enoyl-CoA | cytoplasm | 1.3.99.3, 1.3.99.-, 1.3.3.6, 1.3.8.8, 1.3.8.7 | G_OMG84580__46__1 [OMG84580.1] or G_OMG83699__46__1 [OMG83699.1] or G_OMG83886__46__1 [OMG83886.1] | -
ECOAH3: 3-hydroxyacyl-CoA dehydratase (3-hydroxyoctanoyl-CoA) | (S)-3-Hydroxyoctanoyl-CoA <-> H2O + Trans-Oct-2-enoyl-CoA | cytoplasm | 4.2.1.17, 4.2.1.74 | G_OMG90964__46__1 [OMG90964.1] or G_OMG90963__46__1 [OMG90963.1] or G_OMG90963__46__1 [OMG90963.1] or G_OMG90817__46__1 [OMG90817.1] or G_OMG90817__46__1 [OMG90817.1] or G_OMG90817__46__1 [OMG90817.1] or G_OMG81891__46__1 [OMG81891.1] or G_OMG81891__46__1 [OMG81891.1] or G_OMG83697__46__1 [OMG83697.1] or G_OMG86528__46__1 [OMG86528.1] or G_OMG86526__46__1 [OMG86526.1] or G_OMG86511__46__1 [OMG86511.1] or G_OMG91577__46__1 [OMG91577.1] | -
ACOAD2f: Acyl-CoA dehydrogenase (hexanoyl-CoA) | Hexanoyl-CoA (n-C6:0CoA) + FAD <-> FADH2 + Trans-Hex-2-enoyl-CoA | cytoplasm | 1.3.99.3 | G_OMG86530__46__1 [OMG86530.1] | -
ECOAH2: 3-hydroxyacyl-CoA dehydratase (3-hydroxyhexanoyl-CoA) | (S)-3-Hydroxyhexanoyl-CoA <-> Trans-Hex-2-enoyl-CoA + H2O | cytoplasm | 4.2.1.17, 4.2.1.74 | G_OMG90964__46__1 [OMG90964.1] or G_OMG90963__46__1 [OMG90963.1] or G_OMG90963__46__1 [OMG90963.1] or G_OMG90817__46__1 [OMG90817.1] or G_OMG90817__46__1 [OMG90817.1] or G_OMG90817__46__1 [OMG90817.1] or G_OMG81891__46__1 [OMG81891.1] or G_OMG81891__46__1 [OMG81891.1] or G_OMG83697__46__1 [OMG83697.1] or G_OMG86528__46__1 [OMG86528.1] or G_OMG86526__46__1 [OMG86526.1] or G_OMG86511__46__1 [OMG86511.1] or G_OMG91577__46__1 [OMG91577.1] | -
ACOAD4f: Acyl-CoA dehydrogenase (decanoyl-CoA) | Decanoyl-CoA (n-C10:0CoA) + FAD <-> FADH2 + Trans-Dec-2-enoyl-CoA | cytoplasm | 1.3.99.3 | G_OMG86530__46__1 [OMG86530.1] | -
ECOAH4: 3-hydroxyacyl-CoA dehydratase (3-hydroxydecanoyl-CoA) | (S)-3-Hydroxydecanoyl-CoA <-> Trans-Dec-2-enoyl-CoA + H2O | cytoplasm | 4.2.1.17, 4.2.1.74 | - | -
ACOAD6f: Acyl-CoA dehydrogenase (tetradecanoyl-CoA) | Tetradecanoyl-CoA (n-C14:0CoA) + FAD <-> FADH2 + Trans-Tetradec-2-enoyl-CoA | cytoplasm | 1.3.99.3, 1.3.8.9, 1.3.99.-, 1.3.3.6, 1.3.8.8, 1.3.8.7 | G_OMG84580__46__1 [OMG84580.1] or G_OMG83699__46__1 [OMG83699.1] or G_OMG83886__46__1 [OMG83886.1] | -
ECOAH6: 3-hydroxyacyl-CoA dehydratase (3-hydroxytetradecanoyl-CoA) | (S)-3-Hydroxytetradecanoyl-CoA <-> H2O + Trans-Tetradec-2-enoyl-CoA | cytoplasm | 4.2.1.17, 4.2.1.74 | - | -
CTECOAI6: 3-cis-2-trans-enoyl-CoA isomerase | Tetradecenoyl-CoA (n-C14:1CoA) <-> Trans-Tetradec-2-enoyl-CoA | cytoplasm | 5.3.3.8 | G_OMG86528__46__1 [OMG86528.1] | -
HACD8: 3-hydroxyacyl-CoA dehydrogenase (3-oxooctadecanoyl-CoA), peroxisomal | H+ + 3-Oxooctadecanoyl-CoA + NADH <-> (S)-3-Hydroxyoctadecanoyl-CoA + NAD+ | cytoplasm | 1.1.1.35 | G_OMG90958__46__1 [OMG90958.1] or G_OMG81880__46__1 [OMG81880.1] or G_OMG86526__46__1 [OMG86526.1] or G_OMG83923__46__1 [OMG83923.1] | -
ACACT8r: Acetyl-CoA acyltransferase (hexadecanoyl-CoA), (r) | 3-Oxooctadecanoyl-CoA + CoA <-> Acetyl-CoA + Palmitoyl-CoA (n-C16:0CoA) | cytoplasm | - | G_OMG86529__46__1 [OMG86529.1] or G_OMG80201__46__1 [OMG80201.1] | -
ACCOAC: Acetyl-CoA carboxylase | Acetyl-CoA + ATP + Bicarbonate -> H+ + ADP + Phosphate + Malonyl CoA | cytoplasm | 6.4.1.2 | (G_OMG85612__46__1 [OMG85612.1] and G_OMG81028__46__1 [OMG81028.1]) or G_OMG81317__46__1 [OMG81317.1] or G_OMG91163__46__1 [OMG91163.1] | -
MCOATA: Malonyl-CoA-ACP transacylase | Malonyl CoA + Acyl carrier protein <-> Malonyl-[acyl-carrier protein] + CoA | cytoplasm | 2.3.1.85, 2.3.1.86, 2.3.1.0, 2.3.1.39, 2.3.1.- | G_OMG85625__46__1 [OMG85625.1] | -
KAS14: Beta-ketoacyl-ACP synthase | H+ + Acetyl-ACP + Malonyl-[acyl-carrier protein] -> Acetoacetyl-ACP + CO2 + Acyl carrier protein | cytoplasm | 2.3.1.180, 2.3.1.85, 2.3.1.86, 2.3.1.179, 2.3.1.-, 2.3.1.41 | G_OMG85628__46__1 [OMG85628.1] | -
ACOATA: Acetyl-CoA ACP transacylase | Acetyl-CoA + Acyl carrier protein <-> Acetyl-ACP + CoA | cytoplasm | 2.3.1.180, 2.3.1.85, 2.3.1.86, 2.3.1.179, 2.3.1.-, 2.3.1.38, 2.3.1.41 | G_OMG85628__46__1 [OMG85628.1] or G_OMG85624__46__1 [OMG85624.1] or G_OMG81778__46__1 [OMG81778.1] | -
MACPD: Malonyl-ACP decarboxylase | H+ + Malonyl-[acyl-carrier protein] -> Acetyl-ACP + CO2 | cytoplasm | 4.1.1.87 | G_OMG85628__46__1 [OMG85628.1] | -
KAS15: Beta-ketoacyl-ACP synthase (2) | H+ + Acetyl-CoA + Malonyl-[acyl-carrier protein] -> Acetoacetyl-ACP + CoA + CO2 | cytoplasm | 2.3.1.180 | G_OMG85624__46__1 [OMG85624.1] | -
ACACT7r: Acetyl-CoA C-acyltransferase (tetradecanoyl-CoA) (r) | Acetyl-CoA + Tetradecanoyl-CoA (n-C14:0CoA) <-> 3-Oxohexadecanoyl-CoA + CoA | cytoplasm | 2.3.1.9, 2.3.1.16, 2.3.1.155 | G_OMG90525__46__1 [OMG90525.1] or G_OMG81917__46__1 [OMG81917.1] or G_OMG83698__46__1 [OMG83698.1] or G_OMG80306__46__1 [OMG80306.1] or G_OMG80043__46__1 [OMG80043.1] or G_OMG80037__46__1 [OMG80037.1] or G_OMG86529__46__1 [OMG86529.1] or G_OMG86525__46__1 [OMG86525.1] or G_OMG83885__46__1 [OMG83885.1] or G_OMG80201__46__1 [OMG80201.1] | -
HACD7: 3-hydroxyacyl-CoA dehydrogenase (3-oxohexadecanoyl-CoA) | 3-Oxohexadecanoyl-CoA + H+ + NADH <-> NAD+ + (S)-3-Hydroxyhexadecanoyl-CoA | cytoplasm | 1.1.1.35, 1.1.1.211 | G_OMG90958__46__1 [OMG90958.1] or G_OMG81880__46__1 [OMG81880.1] or G_OMG83697__46__1 [OMG83697.1] or G_OMG83697__46__1 [OMG83697.1] or G_OMG86526__46__1 [OMG86526.1] or G_OMG83923__46__1 [OMG83923.1] | -
ECOAH7: 3-hydroxyacyl-CoA dehydratase (3-hydroxyhexadecanoyl-CoA) | (S)-3-Hydroxyhexadecanoyl-CoA <-> H2O + Trans-Hexadec-2-enoyl-CoA | cytoplasm | 4.2.1.17, 4.2.1.74 | G_OMG86528__46__1 [OMG86528.1] | -
ACOAD7f: Acyl-CoA dehydrogenase (hexadecanoyl-CoA) | Palmitoyl-CoA (n-C16:0CoA) + FAD <-> FADH2 + Trans-Hexadec-2-enoyl-CoA | cytoplasm | 1.3.99.3, 1.3.8.9, 1.3.99.-, 1.3.3.6, 1.3.8.8, 1.3.8.7 | G_OMG84580__46__1 [OMG84580.1] or G_OMG83699__46__1 [OMG83699.1] or G_OMG83886__46__1 [OMG83886.1] | -
CTECOAI7: 3-cis-2-trans-enoyl-CoA isomerase | Hexadecenoyl-CoA (n-C16:1CoA) <-> Trans-Hexadec-2-enoyl-CoA | cytoplasm | 5.3.3.8 | G_OMG86528__46__1 [OMG86528.1] | -
ACACT2r: Acetyl-CoA C-acyltransferase (butanoyl-CoA) (r) | Acetyl-CoA + Butanoyl-CoA <-> 3-Oxohexanoyl-CoA + CoA | cytoplasm | 2.3.1.9, 2.3.1.16 | G_OMG90525__46__1 [OMG90525.1] or G_OMG81917__46__1 [OMG81917.1] or G_OMG83698__46__1 [OMG83698.1] or G_OMG80306__46__1 [OMG80306.1] or G_OMG80043__46__1 [OMG80043.1] or G_OMG80037__46__1 [OMG80037.1] or G_OMG86529__46__1 [OMG86529.1] or G_OMG86525__46__1 [OMG86525.1] or G_OMG83885__46__1 [OMG83885.1] or G_OMG80201__46__1 [OMG80201.1] | -
HACD2: 3-hydroxyacyl-CoA dehydrogenase (3-oxohexanoyl-CoA) | H+ + 3-Oxohexanoyl-CoA + NADH <-> NAD+ + (S)-3-Hydroxyhexanoyl-CoA | cytoplasm | 1.1.1.35, 1.1.1.211 | G_OMG90958__46__1 [OMG90958.1] or G_OMG81880__46__1 [OMG81880.1] or G_OMG86526__46__1 [OMG86526.1] or G_OMG83923__46__1 [OMG83923.1] | -
ACACT3r: Acetyl-CoA C-acyltransferase (hexanoyl-CoA) (r) | Acetyl-CoA + Hexanoyl-CoA (n-C6:0CoA) <-> 3-Oxooctanoyl-CoA + CoA | cytoplasm | 2.3.1.9 | G_OMG80201__46__1 [OMG80201.1] | -
HACD3: 3-hydroxyacyl-CoA dehydrogenase (3-oxooctanoyl-CoA) | H+ + 3-Oxooctanoyl-CoA + NADH <-> NAD+ + (S)-3-Hydroxyoctanoyl-CoA | cytoplasm | 1.1.1.35, 1.1.1.211 | G_OMG90958__46__1 [OMG90958.1] or G_OMG81880__46__1 [OMG81880.1] or G_OMG83697__46__1 [OMG83697.1] or G_OMG86528__46__1 [OMG86528.1] or G_OMG86526__46__1 [OMG86526.1] or G_OMG83923__46__1 [OMG83923.1] | -
ACACT4r: Acetyl-CoA C-acyltransferase (octanoyl-CoA) (r) | Acetyl-CoA + Octanoyl-CoA (n-C8:0CoA) <-> 3-Oxodecanoyl-CoA + CoA | cytoplasm | 2.3.1.9, 2.3.1.16 | G_OMG90525__46__1 [OMG90525.1] or G_OMG81917__46__1 [OMG81917.1] or G_OMG83698__46__1 [OMG83698.1] or G_OMG80306__46__1 [OMG80306.1] or G_OMG80043__46__1 [OMG80043.1] or G_OMG80037__46__1 [OMG80037.1] or G_OMG86529__46__1 [OMG86529.1] or G_OMG86525__46__1 [OMG86525.1] or G_OMG83885__46__1 [OMG83885.1] or G_OMG80201__46__1 [OMG80201.1] | -
HACD4: 3-hydroxyacyl-CoA dehydrogenase (3-oxodecanoyl-CoA) | H+ + 3-Oxodecanoyl-CoA + NADH <-> NAD+ + (S)-3-Hydroxydecanoyl-CoA | cytoplasm | 1.1.1.35, 1.1.1.211 | G_OMG90958__46__1 [OMG90958.1] or G_OMG81880__46__1 [OMG81880.1] or G_OMG83697__46__1 [OMG83697.1] or G_OMG83697__46__1 [OMG83697.1] or G_OMG86526__46__1 [OMG86526.1] or G_OMG83923__46__1 [OMG83923.1] | -
ACACT5r: Acetyl-CoA C-acyltransferase (decanoyl-CoA) (r) | Acetyl-CoA + Decanoyl-CoA (n-C10:0CoA) <-> 3-Oxododecanoyl-CoA + CoA | cytoplasm | 2.3.1.9 | G_OMG80201__46__1 [OMG80201.1] | -
HACD5: 3-hydroxyacyl-CoA dehydrogenase (3-oxododecanoyl-CoA) | H+ + 3-Oxododecanoyl-CoA + NADH <-> NAD+ + (S)-3-Hydroxydodecanoyl-CoA | cytoplasm | 1.1.1.35, 1.1.1.211 | G_OMG90958__46__1 [OMG90958.1] or G_OMG81880__46__1 [OMG81880.1] or G_OMG83697__46__1 [OMG83697.1] or G_OMG83697__46__1 [OMG83697.1] or G_OMG86526__46__1 [OMG86526.1] or G_OMG83923__46__1 [OMG83923.1] | -
ACACT6r: Acetyl-CoA C-acyltransferase (dodecanoyl-CoA) (r) | Acetyl-CoA + Dodecanoyl-CoA (n-C12:0CoA) <-> 3-Oxotetradecanoyl-CoA + CoA | cytoplasm | 2.3.1.9, 2.3.1.16 | G_OMG90525__46__1 [OMG90525.1] or G_OMG81917__46__1 [OMG81917.1] or G_OMG83698__46__1 [OMG83698.1] or G_OMG80306__46__1 [OMG80306.1] or G_OMG80043__46__1 [OMG80043.1] or G_OMG80037__46__1 [OMG80037.1] or G_OMG86529__46__1 [OMG86529.1] or G_OMG86525__46__1 [OMG86525.1] or G_OMG83885__46__1 [OMG83885.1] or G_OMG80201__46__1 [OMG80201.1] | -
HACD6: 3-hydroxyacyl-CoA dehydrogenase (3-oxotetradecanoyl-CoA) | H+ + 3-Oxotetradecanoyl-CoA + NADH <-> NAD+ + (S)-3-Hydroxytetradecanoyl-CoA | cytoplasm | 1.1.1.35, 1.1.1.211 | G_OMG90958__46__1 [OMG90958.1] or G_OMG81880__46__1 [OMG81880.1] or G_OMG83697__46__1 [OMG83697.1] or G_OMG83697__46__1 [OMG83697.1] or G_OMG86526__46__1 [OMG86526.1] or G_OMG83923__46__1 [OMG83923.1] | -
ACACT1r: Acetyl-CoA C-acetyltransferase | 2 Acetyl-CoA <-> Acetoacetyl-CoA + CoA | cytoplasm | 2.3.1.9 | G_OMG80201__46__1 [OMG80201.1] | -
HACD1: 3-hydroxyacyl-CoA dehydrogenase (acetoacetyl-CoA) | H+ + Acetoacetyl-CoA + NADH <-> (S)-3-Hydroxybutanoyl-CoA + NAD+ | cytoplasm | 1.1.1.35 | G_OMG90958__46__1 [OMG90958.1] or G_OMG81880__46__1 [OMG81880.1] or G_OMG86526__46__1 [OMG86526.1] or G_OMG83923__46__1 [OMG83923.1] or G_OMG83697__46__1 [OMG83697.1] or G_OMG80188__46__1 [OMG80188.1] or G_OMG86528__46__1 [OMG86528.1] | -
ECOAH1: 3-hydroxyacyl-CoA dehydratase (3-hydroxybutanoyl-CoA) | (S)-3-Hydroxybutanoyl-CoA <-> H2O + Crotonoyl-CoA | cytoplasm | 4.2.1.150, 4.2.1.17, 4.2.1.55 | G_OMG90964__46__1 [OMG90964.1] or G_OMG90963__46__1 [OMG90963.1] or G_OMG90963__46__1 [OMG90963.1] or G_OMG90817__46__1 [OMG90817.1] or G_OMG90817__46__1 [OMG90817.1] or G_OMG90817__46__1 [OMG90817.1] or G_OMG81891__46__1 [OMG81891.1] or G_OMG81891__46__1 [OMG81891.1] or G_OMG83697__46__1 [OMG83697.1] or G_OMG86528__46__1 [OMG86528.1] or G_OMG86526__46__1 [OMG86526.1] or G_OMG86511__46__1 [OMG86511.1] or G_OMG91577__46__1 [OMG91577.1] | -
ACOAD1fr: Acyl-CoA dehydrogenase (butanoyl-CoA) | FADH2 + Crotonoyl-CoA -> Butanoyl-CoA + FAD | cytoplasm | - | G_OMG78881__46__1 [OMG78881.1] | -
ACOAD1f: Acyl-CoA dehydrogenase (butanoyl-CoA) | Butanoyl-CoA + FAD -> FADH2 + Crotonoyl-CoA | cytoplasm | 1.3.99.3, 1.3.8.1, 1.3.99.-, 1.3.3.6, 1.3.8.7 | G_OMG78881__46__1 [OMG78881.1] or G_OMG83887__46__1 [OMG83887.1] | -
ACOXT: Acetyl-CoA:oxalate CoA-transferase | Acetyl-CoA + Oxalate <-> Acetate + Oxalyl-CoA | cytoplasm | - | G_OMG90959__46__1 [OMG90959.1] | -

Genes: G_OMG85612__46__1, G_OMG81028__46__1, G_OMG81317__46__1, G_OMG91163__46__1, G_OMG85628__46__1, G_OMG90958__46__1, G_OMG81880__46__1, G_OMG83697__46__1, G_OMG86526__46__1, G_OMG83923__46__1, G_OMG90964__46__1, G_OMG90963__46__1, G_OMG90817__46__1, G_OMG81891__46__1, G_OMG86528__46__1, G_OMG86511__46__1, G_OMG91577__46__1, G_OMG85625__46__1, G_OMG85624__46__1, G_OMG81778__46__1, G_OMG90525__46__1, G_OMG81917__46__1, G_OMG83698__46__1, G_OMG80306__46__1, G_OMG80043__46__1, G_OMG80037__46__1, G_OMG86529__46__1, G_OMG86525__46__1, G_OMG83885__46__1, G_OMG80201__46__1, G_OMG84593__46__1, G_OMG84578__46__1, G_OMG77456__46__1, G_OMG80300__46__1, G_OMG80188__46__1, G_OMG84580__46__1, G_OMG83699__46__1, G_OMG83886__46__1, G_OMG86530__46__1, G_OMG78881__46__1, G_OMG83887__46__1, G_OMG90959__46__1